One subsystem of L_lactis_NZ9000 (DriesClose/Validation-PaRMMoSaHN), a genome-scale metabolic model of an organism or community that the file does not name: 7 reactions and 3 genes.

reaction | equation | compartment | EC | gene rule | PMID
L-Cysteine hydrogen-sulfide-lyase (deaminating; pyruvate-forming) | H2O + L-Cysteine => H+ + Pyruvate + NH3 + H2S | cytosol | 4.4.1.1, 4.2.1.15 | KDHFCO_00490 or KDHFCO_09215 or KDHFCO_11355 | -
L-Cystine L-Cysteine-lyase (deaminating) | H2O + L-Cystine <=> Pyruvate + NH3 + Thiocysteine | cytosol | 4.4.1.1, 4.2.1.15 | KDHFCO_00490 or KDHFCO_09215 or KDHFCO_11355 | -
Cystathionine L-homocysteine-lyase (deaminating) | H2O + Cystathionine => Pyruvate + NH3 + Homocysteine | cytosol | 4.4.1.13, 4.4.1.6, 4.4.1.8 | KDHFCO_00490 or KDHFCO_09215 | -
Selenocystathionine L-homocysteine-lyase (deaminating) | H2O + Selenocystathionine => Pyruvate + NH3 + Selenohomocysteine | cytosol | 4.4.1.13, 4.4.1.6, 4.4.1.8 | KDHFCO_00490 or KDHFCO_09215 | -
S-Alkyl-L-cysteine alkylthiol-lyase (deaminating) | H2O + H+ + S-Alkyl-L-cysteine => Pyruvate + NH3 + Alkyl thiol | cytosol | 4.4.1.13, 4.4.1.6, 4.4.1.8 | KDHFCO_00490 or KDHFCO_09215 | -
RS-CH2-CH(NH3+)COO- thiol-lyase (deaminating) | H2O + H+ + S-Aryl-L-cysteine => Pyruvate + NH3 + RSH | cytosol | 4.4.1.13, 4.4.1.6, 4.4.1.8 | KDHFCO_00490 or KDHFCO_09215 | -
L-cystathionine L-homocysteine-lyase (deaminating; pyruvate-forming) | H2O + (2R)-2-azaniumyl-4-{[(2R)-2-azaniumyl-2-carboxylatoethyl]sulfanyl}butanoate => Pyruvate + NH3 + Homocysteine | cytosol | 4.4.1.13, 4.4.1.6, 4.4.1.8 | KDHFCO_00490 or KDHFCO_09215 | -

Genes: KDHFCO_00490, KDHFCO_09215, KDHFCO_11355

Subsystem: glucosinolate biosynthesis from phenylalanine